Fabibacter (bioasp/seed2lp): Nucleotides and nucleic acids
Organism: Roseivirga pacifica
3 reactions and 2 genes.
The model file names no subsystems; reactions are grouped by the subsystem or pathway that their identifiers have in BiGG, VMH, KEGG or MetaCyc, so a group may be only a fragment of its pathway.

reaction | equation | compartment | EC | gene rule | PMID
ADADir: Deoxycytidine kinase | ATP + Deoxycytidine -> ADP + DCMP + H+ | cytosol | 2.7.1.145, 2.7.1.213, 2.7.1.74 | BMW98_RS15370 [WP_090259531_1] | -
PRAIS_1: Phosphoribosylaminoimidazole synthetase | ATP + 2-(Formamido)-N1-(5-phospho-D-ribosyl)acetamidine -> ADP + 5-amino-1-(5-phospho-D-ribosyl)imidazole + H+ + Phosphate | cytosol | 6.3.3.1 | BMW98_RS04340 [WP_090258208_1] | -
URIC: Uricase | 2 H2O + O2 + Urate -> Allantoin + CO2 + Hydrogen peroxide | cytosol | 1.7.3.3 | - | -